Generated by homology with MetaCyc database (JunGeng/Microbiota-D3): UTP and CTP de novo biosynthesis
Organism: Dorea formicigenerans ATCC 27755
3 reactions and 3 genes.

- ATP + UMP => ADP + UDP in the system. UMP kinase (EC 2.7.4.22, 2.7.4.14), encoded by pyrH.
- ATP + UDP => ADP + UTP in the system. UDP kinase (EC 2.7.4.6), encoded by NQ560_RS01885.
- ATP + L-glutamine + UTP + H2O => ADP + CTP + L-glutamate + 2 H+ + phosphate in the system. CTP synthetase;CTP synthase (EC 6.3.4.2), encoded by NQ560_RS09435.